One subsystem of Lactobacillus plantarum strain RI-408 (Tjmoutinho/Lactobacillus), a genome-scale metabolic model of Lactiplantibacillus plantarum: 6 reactions and 1 gene.
The model file names no subsystems; reactions are grouped by the subsystem or pathway that their identifiers have in BiGG, VMH, KEGG or MetaCyc, so a group may be only a fragment of its pathway.

1. hydroxycinnamoyl-CoA:anthocyanidin 3,5-diglucoside 5-O-glucoside-6'''-O-hydroxycinnamoyltransferase, EC 2.3.1.153
   4-Coumaroyl-CoA + Pelargonin ⇌ CoA + Pelargonidin 3-O-beta-D-glucoside 5-O-(6-coumaroyl-beta-D-glucoside)  (cytosol)
   Genes: 1590_._366_._peg_._341

2. hydroxycinnamoyl-CoA:anthocyanidin 3,5-diglucoside 5-O-glucoside-6'''-O-hydroxycinnamoyltransferase, EC 2.3.1.153
   Caffeoyl-CoA + Cyanin ⇌ CoA + Cyanidin 3-glucoside 5-caffeoylglucoside  (cytosol)
   Genes: 1590_._366_._peg_._341

3. hydroxycinnamoyl-CoA:anthocyanidin 3,5-diglucoside 5-O-glucoside-6'''-O-hydroxycinnamoyltransferase, EC 2.3.1.153
   Caffeoyl-CoA + Delphin ⇌ CoA + Delphinidin 3-glucoside 5-caffoyl-glucoside  (cytosol)
   Genes: 1590_._366_._peg_._341

4. hydroxycinnamoyl-CoA:anthocyanidin 3,5-diglucoside 5-O-glucoside-6'''-O-hydroxycinnamoyltransferase, EC 2.3.1.153
   4-Coumaroyl-CoA + Delphin ⇌ CoA + Delphinidin 3-O-beta-D-glucoside 5-O-(6-coumaroyl-beta-D-glucoside)  (cytosol)
   Genes: 1590_._366_._peg_._341

5. hydroxycinnamoyl-CoA:anthocyanidin 3,5-diglucoside 5-O-glucoside-6'''-O-hydroxycinnamoyltransferase, EC 2.3.1.153
   Caffeoyl-CoA + Pelargonin ⇌ CoA + Pelargonidin 3-glucoside 5-caffeoylglucoside  (cytosol)
   Genes: 1590_._366_._peg_._341

6. hydroxycinnamoyl-CoA:anthocyanidin 3,5-diglucoside 5-O-glucoside-6'''-O-hydroxycinnamoyltransferase, EC 2.3.1.153
   4-Coumaroyl-CoA + Cyanin ⇌ CoA + Cyanidin 3-O-beta-D-glucoside 5-O-(6-coumaroyl-beta-D-glucoside)  (cytosol)
   Genes: 1590_._366_._peg_._341

Subsystem: Anthocyanin biosynthesis